bin2_IDBA_re-assembly_contigs.fa_assembly.RAST.mdl (vicru93/Community-scale-metabolic-modelling-in-AD): Nitrogen metabolism
Organism: an organism or community that the file does not name
3 reactions and 2 genes.
The model file names no subsystems; reactions are grouped by the subsystem or pathway that their identifiers have in BiGG, VMH, KEGG or MetaCyc, so a group may be only a fragment of its pathway.

1. ammonia:NAD+ oxidoreductase, EC 1.7.99.1, 1.7.1.10
   H2O + NAD + NH3 <=> NADH + 2 H+ + Hydroxylamine  (cytosol)
   Genes: bin2_IDBA_re-assembly_contigs.fa_assembly.RAST.CDS.1026 and bin2_IDBA_re-assembly_contigs.fa_assembly.RAST.CDS.1026_mRNA

2. carbamate hydro-lyase, EC 4.2.1.104, 3.5.1.110
   2 H+ + Carbamate => CO2 + NH3  (cytosol)

3. carbonate hydro-lyase (carbon-dioxide-forming), EC 4.2.1.1
   H2O + CO2 => H+ + H2CO3  (cytosol)

Genes: bin2_IDBA_re-assembly_contigs.fa_assembly.RAST.CDS.1026, bin2_IDBA_re-assembly_contigs.fa_assembly.RAST.CDS.1026_mRNA